Arginine and proline metabolism in Inquilinus limosus DSM 16000
Subsystem of 1122125.13 (emmamglass/ProbioticsAndWomensHealth), a genome-scale metabolic model of Inquilinus limosus DSM 16000. It holds 48 reactions and 120 genes.
The model file names no subsystems; reactions are grouped by the subsystem or pathway that their identifiers have in BiGG, VMH, KEGG or MetaCyc, so a group may be only a fragment of its pathway.
The model names genes by KEGG entries, such as fbt:D770_25305. These are probably homologs, not this organism's own genes.

1. 4-Guanidinobutanamide amidohydrolase (rxn38142_c), EC 3.5.1.4
   4-Guanidinobutanamide + H2O => 4-Guanidinobutanoate + NH3  (cytosol)
   Genes: fbt:D770_25305 or mtun:MTUNDRAET4_2178 or vei:Veis_0353 or mrd:Mrad2831_0230 or lagg:B0E33_10030 or azc:AZC_2020 or mvq:MYVA_1393

2. 4-Guanidinobutanoate amidinohydrolase (rxn01462_c), EC 3.5.3.7
   H2O + 4-Guanidinobutanoate => Urea + GABA  (cytosol)
   Genes: saln:SALB1_1069

3. Urea:carbon-dioxide ligase (ADP-forming) (rxn35318_c), EC 6.3.4.6
   Urea + ATP + H2CO3 <=> Phosphate + Allophanate + ADP + H+  (cytosol)
   Genes: hadh:FRZ61_06650 or bpt:Bpet0293 or haa:A5892_09555

4. Urea-1-carboxylate amidohydrolase (rxn00002_c), EC 3.5.1.54
   Allophanate + H2O + 3 H+ => 2 CO2 + 2 NH3  (cytosol)
   Genes: ndp:E2C04_14660 or psb:Psyr_2720

5. ARGINASE-RXN (rxn31988_c), EC 3.5.3.1
   H2O + L-Arginine <=> Ornithine + Urea  (cytosol)
   Genes: bvv:BHK69_29505 or vap:Vapar_2768 or pht:BLM14_20400 or pstg:E8M01_27755

6. Ornithine Decarboxylase (rxn31977_c), EC 4.1.1.17
   Ornithine + H+ => CO2 + Putrescine  (cytosol)
   Genes: chel:AL346_03735 or rce:RC1_1357

7. Acetyl-Coa:Putrescine N-Acetyltransferase (rxn00855_c), EC 2.3.1.57
   Putrescine + Acetyl-CoA => N-Acetylputrescine + CoA + H+  (cytosol)
   Genes: hau:Haur_2430 or ssyi:EKG83_11280 or pob:LPB03_00035 or bceo:I35_0114 or pms:KNP414_04298 or psos:POS17_3918

8. N-Acetylputrescine:oxygen (rxn31997_c), EC 1.4.3.4
   H2O + O2 + N-Acetylputrescine => NH3 + H2O2 + N4-Acetylaminobutanal  (cytosol)
   Genes: azz:DEW08_18770

9. N4-Acetylaminobutanal:NAD+ oxidoreductase (rxn33696_c), EC 1.2.1.3
   N4-Acetylaminobutanal + H2O + NAD <=> 4-Acetamidobutanoate + NADH + 2 H+  (cytosol)
   Genes: bxe:Bxe_B1418 or pts:CUJ90_04075 or achr:C2U31_26865 or ctt:CtCNB1_3907 or lne:FZC33_16595 or moc:BB934_41980 or mlo:mll2219

10. putrescine:pyruvate aminotransferase (rxn14077_c), EC 2.6.1.-, 2.6.1.113, 2.6.1.29
   Pyruvate + Putrescine <=> L-Alanine + 4-Aminobutanal  (cytosol)
   Genes: rce:RC1_1461

11. L-arginine:pyruvate aminotransferase (rxn11731_c), EC 2.6.1.84
   Pyruvate + L-Arginine <=> L-Alanine + 2-Oxo-5-guanidinopentanoate  (cytosol)
   Genes: bcen:DM39_3804

12. 2-oxo-5-Guanidinopentanoate carboxy-lyase (rxn02274_c), EC 4.1.1.-, 4.1.1.75
   H+ + 2-Oxo-5-guanidinopentanoate => 4-Guanidinobutanal + CO2  (cytosol)
   Genes: htq:FRZ44_22350

13. 4-Aminobutyraldehyde:NAD+ oxidoreductase (rxn33132_c), EC 1.2.1.3
   4-Aminobutanal + H2O + NADP <=> GABA + NADPH + 2 H+  (cytosol)
   Genes: bxe:Bxe_B1418 or pts:CUJ90_04075 or achr:C2U31_26865 or ctt:CtCNB1_3907 or lne:FZC33_16595 or moc:BB934_41980 or mlo:mll2219

14. 1-pyrroline dehydrogenase (rxn30209_c), EC 1.2.1.-, 1.2.1.19, 1.2.1.3
   H2O + NAD + 4-Aminobutanal <=> NADH + 2 H+ + GABA  (cytosol)
   Genes: bxe:Bxe_B1418 or pts:CUJ90_04075 or brn:D1F64_17840 or achr:C2U31_26865 or ctt:CtCNB1_3907 or lne:FZC33_16595 or moc:BB934_41980 or mlo:mll2219

15. 4-(Glutamylamino)butanoate amidohydrolase (rxn05128_c), EC 3.5.1.94
   gamma-Glutamyl-GABA + H2O <=> L-Glutamate + GABA  (cytosol)
   Genes: zdf:AN401_15155 or kpk:A593_19600

16. L-erythro-4-Hydroxyglutamate:2-oxoglutarate aminotransferase (rxn32253_c), EC 2.6.1.1, 2.6.1.23
   2-Oxoglutarate + (2S,4R)-2-amino-4-hydroxypentanedioate <=> L-Glutamate + (2R)-2-hydroxy-4-oxopentanedioate  (cytosol)
   Genes: brx:BH708_08530 or krs:EQG70_05665 or pstg:E8M01_23750 or azz:DEW08_16340 or acj:ACAM_1406 or svc:STVA_30000 or svc:STVA_03610

17. Amino-Acid N-Acetyltransferase (rxn33610_c), EC 2.3.1.1
   Acetyl-CoA + L-Glutamate => N-Acetyl-L-glutamate + CoA + H+  (cytosol)
   Genes: aex:Astex_3822 or rbn:RBXJA2T_00809 or bid:Bind_3334 or aaa:Acav_3817 or hco:LOKO_00535 or azz:DEW08_06265 or msa:Mycsm_00455 or ncb:C0V82_07055 or lez:GLE_4011 or acp:A2cp1_1084 or xyk:GT347_08875 or cse:Cseg_2860 or ade:Adeh_1022 or lse:F1C12_16215 or salh:HMF8227_02756 or aeb:C6I20_11430

18. 2-N-acetyl-L-ornithine:L-glutamate N-acetyltransferase (rxn38121_c), EC 2.3.1.35
   N-Acetylornithine + L-Glutamate <=> Ornithine + N-Acetyl-L-glutamate  (cytosol)
   Genes: azz:DEW08_06265

19. Carbamoyl-phosphate:L-ornithine carbamoyltransferase (rxn28051_c), EC 2.1.3.3
   Ornithine + Carbamoylphosphate => Phosphate + H+ + Citrulline  (cytosol)
   Genes: shum:STHU_45250 or rgn:RGna_12855 or sno:Snov_4204 or star:G3545_11710

20. N-acetyl-L-citrulline amidohydrolase (rxn28377_c), EC 3.5.1.16
   N-Acetyl-L-citrulline + H2O <=> Acetate + Citrulline  (cytosol)
   Genes: sti:Sthe_2517 or mno:Mnod_3650

21. 2-N-acetyl-L-ornithine amidohydrolase (rxn30596_c), EC 3.5.1.14, 3.5.1.16
   H2O + N-Acetylornithine <=> Acetate + Ornithine  (cytosol)
   Genes: sti:Sthe_2517 or mno:Mnod_3650

22. L-Ornithine Ammonia-Lyase (Cyclizing; L-Proline-Forming) (rxn00471_c), EC 4.3.1.12
   Ornithine => L-Proline + NH3  (cytosol)
   Genes: lib:E4T55_13080 or smq:SinmeB_6459 or car:cauri_1343

23. 1-pyrroline-5-carboxylate reductase (rxn38909_c), EC 1.5.1.2
   NADP + L-Proline <=> 1-Pyrroline-5-carboxylate + NADPH + 2 H+  (cytosol)
   Genes: pfo:Pfl01_5320 or srw:TUE45_01401 or azm:DM194_05425 or fpla:A4U99_07255 or aka:TKWG_11425

24. 1-pyrroline-5-carboxylate reductase (rxn38910_c), EC 1.5.1.2
   NAD + L-Proline <=> NADH + 2 H+ + 1-Pyrroline-5-carboxylate  (cytosol)
   Genes: pfo:Pfl01_5320 or srw:TUE45_01401 or azm:DM194_05425 or fpla:A4U99_07255 or aka:TKWG_11425

25. Proline Racemase (rxn00933_c), EC 5.1.1.4
   L-Proline => D-Proline  (cytosol)
   Genes: hdi:HDIA_0807 or apra:G3A50_21160

26. L-Ornithine:2-oxo-acid aminotransferase (rxn33315_c), EC 2.6.1.13
   2-Oxoglutarate + Ornithine <=> L-Glutamate + L-Glutamate5-semialdehyde  (cytosol)
   Genes: chel:AL346_12590

27. ATP-L-glutamate 5-phosphotransferase (rxn38123_c), EC 2.7.2.11
   ATP + L-Glutamate <=> L-Glutamyl 5-phosphate + ADP  (cytosol)
   Genes: htq:FRZ44_48210

28. Glutamate-5-Semialdehyde Dehydrogenase, Glyoxysome (rxn34567_c), EC 1.2.1.41
   NADPH + H+ + L-Glutamyl 5-phosphate => L-Glutamate5-semialdehyde + NADP + Phosphate  (cytosol)
   Genes: rce:RC1_1913

29. L-Glutamate 5-semialdehyde:NAD+ oxidoreductase (rxn33820_c), EC 1.2.1.88, 1.5.1.12
   H2O + NAD + L-Glutamate5-semialdehyde <=> NADH + L-Glutamate + 2 H+  (cytosol)
   Genes: fer:FNB15_14180

30. 2-N-acetyl-L-ornithine:2-oxoglutarate 5-aminotransferase (rxn30089_c), EC 2.6.1.11
   2-Oxoglutarate + N-Acetylornithine <=> 2-Acetamido-5-oxopentanoate + L-Glutamate  (cytosol)
   Genes: rha:RHA1_ro10420 or azz:DEW08_08170

31. N-Acetyl-G-Glutamyl-Phosphate Reductase, Irreversible, Mitochondrial (rxn30339_c), EC 1.2.1.38
   NADPH + H+ + n-acetylglutamyl-phosphate <=> NADP + Phosphate + 2-Acetamido-5-oxopentanoate  (cytosol)
   Genes: ccr:CC_1378

32. ACETYLGLUTKIN-RXN (rxn30332_c), EC 2.7.2.8
   ATP + N-Acetyl-L-glutamate <=> n-acetylglutamyl-phosphate + ADP  (cytosol)
   Genes: azt:TSH58p_12920

33. D-4-Hydroxy-2-oxoglutarate glyoxylate-lyase (rxn33259_c), EC 4.1.1.3, 4.1.2.14, 4.1.3.16
   (2R)-2-hydroxy-4-oxopentanedioate <=> Pyruvate + Glyoxalate  (cytosol)
   Genes: thef:E1B22_09485 or thep:DYI95_005800

34. Creatinine amidohydrolase (rxn01374_c), EC 3.5.2.10
   Creatinine + H2O <=> Creatine  (cytosol)
   Genes: ngg:RG540_PA04470 or pphr:APZ00_08935 or azz:DEW08_18165 or lne:FZC33_07000 or rjg:CCGE525_20960

35. AGMATINE-DEIMINASE-RXN (rxn30602_c), EC 3.5.3.12
   Agmatine + H2O => N-Carbamoylputrescine + NH3  (cytosol)
   Genes: azt:TSH58p_04565

36. N-Carbamoylputrescine amidohydrolase (rxn00853_c), EC 3.5.1.53
   N-Carbamoylputrescine + H2O + 2 H+ => CO2 + NH3 + Putrescine  (cytosol)
   Genes: abf:AMK58_07170 or bvo:Pan97_25650

37. rxn05124 (rxn05124_c), EC 1.4.3.-, 1.4.3.M3
   gamma-L-Glutamylputrescine + H2O + O2 => gamma-glutamyl-gamma-butyraldehyde + NH3 + H2O2  (cytosol)
   Genes: hdh:G5B40_04275 or rbm:TEF_13760 or mno:Mnod_3646 or rce:RC1_1468 or btt:HD73_0482 or boi:BLM15_16970 or hdi:HDIA_0931

38. ARGININE-DEIMINASE-RXN (rxn33448_c), EC 3.5.3.6
   L-Arginine + H2O => NH3 + Citrulline  (cytosol)
   Genes: abg:Asbog_00331 or pleo:OHA_1_03072 or anc:GBB76_15855 or star:G3545_11705

39. D-Aspartate:2-oxoglutarate aminotransferase (rxn03426_c), EC 2.6.1.21
   D-Aspartate + 4-Hydroxy-2-oxoglutarate <=> 4-Hydroxy-L-glutamate + Oxaloacetate  (cytosol)
   Genes: aoz:HUE56_25445 or rce:RC1_0133 or shum:STHU_25910

40. L-erythro-4-Hydroxyglutamate:NAD+ oxidoreductase (rxn03424_c), EC 1.5.1.12, 1.5.99.8
   NADH + 2 H+ + 4-Hydroxy-L-glutamate <=> L-4-Hydroxyglutamatesemialdehyde + H2O + NAD  (cytosol)
   Genes: fer:FNB15_14180

41. Creatinine iminohydrolase (rxn02090_c), EC 3.5.4.1, 3.5.4.21
   H2O + H+ + Creatinine <=> N-Methylhydantoin + NH3  (cytosol)
   Genes: xbc:ELE36_04680 or phr:C6569_19785

42. N-Methylimidazolidine-2,4-dione amidohydrolase (ATP-hydrolysing) (rxn02281_c), EC 3.5.2.14
   N-Methylhydantoin + 2 H2O + ATP => N-Carbamoylsarcosine + ADP + Phosphate + 2 H+  (cytosol)
   Genes: rgi:RGI145_15250 or dpg:DESPIGER_2267 or rgi:RGI145_15245

43. HPROa (rxn30397_c), EC 1.5.1.2
   trans-4-Hydroxy-L-proline + NAD <=> 3-Hydroxy-L-1-pyrroline-5-carboxylate + NADH + 2 H+  (cytosol)
   Genes: pfo:Pfl01_5320 or srw:TUE45_01401 or azm:DM194_05425 or fpla:A4U99_07255 or aka:TKWG_11425

44. L-hydroxyproline dehydrogenase (NADP) (rxn30398_c), EC 1.5.1.2
   NADP + trans-4-Hydroxy-L-proline <=> NADPH + 2 H+ + 3-Hydroxy-L-1-pyrroline-5-carboxylate  (cytosol)
   Genes: pfo:Pfl01_5320 or srw:TUE45_01401 or azm:DM194_05425 or fpla:A4U99_07255 or aka:TKWG_11425

45. 1-Pyrroline-4-hydroxy-2-carboxylate aminohydrolase (decyclizing) (rxn01635_c), EC 3.5.4.22
   NH3 + 2,5-Dioxopentanoate => 1-Pyrroline-4-hydroxy-2-carboxylate + H2O + H+  (cytosol)
   Genes: mes:Meso_2568 or noa:BKM31_05570

46. Spermidine Dehydrogenase (rxn34581_c), EC 1.5.3.14, 1.5.99.6
   H2O + O2 + Spermidine => 1,3-Propanediamine + H2O2 + 4-Aminobutanal  (cytosol)
   Genes: msv:Mesil_3083

47. trans-4-Hydroxy-L-proline 2-epimerase (rxn02360_c), EC 5.1.1.8
   trans-4-Hydroxy-L-proline <=> cis-4-Hydroxy-D-proline  (cytosol)
   Genes: yti:FNA67_19620

48. Agmatinase (rxn33452_c), EC 3.5.3.11
   H2O + Agmatine => Urea + Putrescine  (cytosol)
   Genes: dex:HWD60_05020